Microbial metabolism in diverse environments - Elizabethkingia ursingii (part 1 of 2)
KEGG pathway ego01120
Organism: Elizabethkingia ursingii (Prokaryotes > Bacteria > Bacteroidota > Elizabethkingia)
The steps and any description are KEGG's general ones. This genome's genes are matched to them by orthology.
Class: Pathway map

## Methylcitrate cycle (module M00982, complete in this genome)
(1) Oxaloacetate + Propanoyl-CoA <=> 2-Methylcitrate. 2-Methylcitrate + CoA <=> Propanoyl-CoA + Oxaloacetate + H2O (R00931, EC 2.3.3.5). Catalysed by 2-methylcitrate synthase: BBD34_04435.
(2) 2-Methylcitrate <=> 2-Methyl-trans-aconitate. Reaction R11263. No gene is listed for this step.
(3) 2-Methyl-trans-aconitate <=> (Z)-But-2-ene-1,2,3-tricarboxylate. Reaction R11264. No gene is listed for this step.
  Alternative to steps 2-3: 2-Methylcitrate <=> (Z)-But-2-ene-1,2,3-tricarboxylate. 2-Methylcitrate <=> (Z)-But-2-ene-1,2,3-tricarboxylate + H2O (R04424, EC 4.2.1.79). Catalysed by 2-methylcitrate dehydratase: BBD34_04430.
(4) (Z)-But-2-ene-1,2,3-tricarboxylate <=> (2S,3R)-3-Hydroxybutane-1,2,3-tricarboxylate. (2S,3R)-3-Hydroxybutane-1,2,3-tricarboxylate <=> (Z)-But-2-ene-1,2,3-tricarboxylate + H2O (R04425, EC 4.2.1.99). Catalysed by aconitate hydratase A / 2-methylisocitrate dehydratase: BBD34_08290, BBD34_17460.
(5) (2S,3R)-3-Hydroxybutane-1,2,3-tricarboxylate <=> Succinate. (2S,3R)-3-Hydroxybutane-1,2,3-tricarboxylate <=> Pyruvate + Succinate (R00409, EC 4.1.3.30). Catalysed by isocitrate/methylisocitrate lyase: BBD34_12500; methylisocitrate lyase: BBD34_04440.
(6) Succinate <=> Fumarate. Quinone + Succinate <=> Hydroquinone + Fumarate (R02164, EC 1.3.5.1). Catalysed by succinate dehydrogenase flavoprotein subunit: sdhA (BBD34_10945), sdhA (BBD34_13370); succinate dehydrogenase iron-sulfur subunit: BBD34_10950, BBD34_13375; succinate dehydrogenase cytochrome b subunit: BBD34_10940, BBD34_13365.
(7) Fumarate <=> (S)-Malate. (S)-Malate <=> Fumarate + H2O (R01082, EC 4.2.1.2). Catalysed by fumarate hydratase, class I: BBD34_08605; fumarate hydratase, class II: BBD34_08610.
(8) (S)-Malate <=> Oxaloacetate. (S)-Malate + NAD+ <=> Oxaloacetate + NADH + H+ (R00342, EC 1.1.1.37). Catalysed by malate dehydrogenase: BBD34_12810. Alternatively: (S)-Malate + Quinone <=> Oxaloacetate + Hydroquinone (R00361, EC 1.1.5.4). Catalysed by malate dehydrogenase (quinone): BBD34_15290.

## Pentose phosphate pathway, oxidative phase, glucose-6P => ribulose-5P (module M00006, complete in this genome)
(1) beta-D-Glucose 6-phosphate <=> D-Glucono-1,5-lactone 6-phosphate. beta-D-Glucose 6-phosphate + NADP+ <=> D-Glucono-1,5-lactone 6-phosphate + NADPH + H+ (R02736, EC 1.1.1.363, 1.1.1.49). Catalysed by glucose-6-phosphate 1-dehydrogenase: BBD34_02610. Alternatively: beta-D-Glucose 6-phosphate + NAD+ <=> D-Glucono-1,5-lactone 6-phosphate + NADH + H+ (R10907, EC 1.1.1.363). Catalysed by glucose-6-phosphate 1-dehydrogenase: BBD34_02610.
(2) D-Glucono-1,5-lactone 6-phosphate <=> 6-Phospho-D-gluconate. D-Glucono-1,5-lactone 6-phosphate + H2O <=> 6-Phospho-D-gluconate (R02035, EC 3.1.1.31). Catalysed by 6-phosphogluconolactonase: BBD34_02615; 6-phosphogluconolactonase: BBD34_02300, BBD34_13900.
(3) 6-Phospho-D-gluconate <=> D-Ribulose 5-phosphate. 6-Phospho-D-gluconate + NADP+ <=> D-Ribulose 5-phosphate + CO2 + NADPH + H+ (R01528, EC 1.1.1.44). Catalysed by 6-phosphogluconate dehydrogenase: BBD34_02605. Alternatively: 6-Phospho-D-gluconate + NAD+ <=> D-Ribulose 5-phosphate + CO2 + NADH + H+ (R10221, EC 1.1.1.343). Catalysed by 6-phosphogluconate dehydrogenase: BBD34_02605.

## Pentose phosphate pathway, non-oxidative phase, fructose-6P => ribose-5P (module M00007, complete in this genome)
(1) D-Fructose 6-phosphate + D-Glyceraldehyde 3-phosphate <=> D-Erythrose 4-phosphate + D-Xylulose 5-phosphate (R01067, EC 2.2.1.1). Catalysed by transketolase: BBD34_05480, BBD34_05485.
(2) D-Erythrose 4-phosphate + D-Fructose 6-phosphate <=> Sedoheptulose 7-phosphate + D-Glyceraldehyde 3-phosphate. Sedoheptulose 7-phosphate + D-Glyceraldehyde 3-phosphate <=> D-Erythrose 4-phosphate + D-Fructose 6-phosphate (R08575, EC 2.2.1.2). Catalysed by transaldolase: BBD34_00085.
(3) Sedoheptulose 7-phosphate + D-Glyceraldehyde 3-phosphate <=> D-Ribose 5-phosphate + D-Xylulose 5-phosphate (R01641, EC 2.2.1.1). Catalysed by transketolase: BBD34_05480, BBD34_05485.
(4) D-Xylulose 5-phosphate <=> D-Ribulose 5-phosphate. D-Ribulose 5-phosphate <=> D-Xylulose 5-phosphate (R01529, EC 5.1.3.1). Catalysed by ribulose-phosphate 3-epimerase: BBD34_00405.
(5) D-Ribulose 5-phosphate <=> D-Ribose 5-phosphate. Reaction R01056. No gene is listed for this step.

## Pentose phosphate pathway (Pentose phosphate cycle) (module M00004, partly present)
(1) beta-D-Glucose 6-phosphate <=> D-Glucono-1,5-lactone 6-phosphate. Reaction R02736 (BBD34_02610), as in step 1 of module M00006. Alternatively: Reaction R10907 (BBD34_02610), as in step 1 of module M00006.
(2) D-Glucono-1,5-lactone 6-phosphate <=> 6-Phospho-D-gluconate. Reaction R02035 (BBD34_02615, BBD34_02300, BBD34_13900), as in step 2 of module M00006.
(3) 6-Phospho-D-gluconate <=> D-Ribulose 5-phosphate. Reaction R01528 (BBD34_02605), as in step 3 of module M00006. Alternatively: Reaction R10221 (BBD34_02605), as in step 3 of module M00006.
(4) D-Ribulose 5-phosphate <=> D-Xylulose 5-phosphate. Reaction R01529 (BBD34_00405), as in step 4 of module M00007.
(5) From the product of step 3: D-Ribulose 5-phosphate <=> D-Ribose 5-phosphate. Reaction R01056. No gene is listed for this step.
(6) D-Ribose 5-phosphate + D-Xylulose 5-phosphate <=> Sedoheptulose 7-phosphate + D-Glyceraldehyde 3-phosphate. Reaction R01641 (BBD34_05480, BBD34_05485), as in step 3 of module M00007.
(7) Sedoheptulose 7-phosphate + D-Glyceraldehyde 3-phosphate <=> D-Erythrose 4-phosphate + D-Fructose 6-phosphate. Reaction R08575 (BBD34_00085), as in step 2 of module M00007.
(8) D-Erythrose 4-phosphate + D-Xylulose 5-phosphate <=> D-Fructose 6-phosphate + D-Glyceraldehyde 3-phosphate. Reaction R01067 (BBD34_05480, BBD34_05485), as in step 1 of module M00007.
(9) D-Fructose 6-phosphate <=> alpha-D-Glucose 6-phosphate. alpha-D-Glucose 6-phosphate <=> D-Fructose 6-phosphate (R13199, EC 5.3.1.9). Catalysed by glucose-6-phosphate isomerase: BBD34_08500.
(10) alpha-D-Glucose 6-phosphate <=> beta-D-Glucose 6-phosphate (R02739, EC 5.3.1.9). Catalysed by glucose-6-phosphate isomerase: BBD34_08500.

## Reductive pentose phosphate cycle (Calvin cycle) (module M00165, partly present)
(1) CO2 + D-Ribulose 1,5-bisphosphate <=> 3-Phospho-D-glycerate. Reaction R00024. No gene is listed for this step.
(2) 3-Phospho-D-glycerate <=> 3-Phospho-D-glyceroyl phosphate. ATP + 3-Phospho-D-glycerate <=> ADP + 3-Phospho-D-glyceroyl phosphate (R01512, EC 2.7.2.3). Catalysed by phosphoglycerate kinase: BBD34_09345.
(3) 3-Phospho-D-glyceroyl phosphate <=> D-Glyceraldehyde 3-phosphate. D-Glyceraldehyde 3-phosphate + Orthophosphate + NAD+ <=> 3-Phospho-D-glyceroyl phosphate + NADH + H+ (R01061, EC 1.2.1.12). Catalysed by glyceraldehyde 3-phosphate dehydrogenase (phosphorylating): BBD34_12540.
(4) D-Glyceraldehyde 3-phosphate <=> Glycerone phosphate (R01015, EC 5.3.1.1). Catalysed by triosephosphate isomerase (TIM): BBD34_15265.
(5) D-Glyceraldehyde 3-phosphate + Glycerone phosphate <=> D-Fructose 1,6-bisphosphate. D-Fructose 1,6-bisphosphate <=> Glycerone phosphate + D-Glyceraldehyde 3-phosphate (R01068, EC 4.1.2.13). Catalysed by fructose-bisphosphate aldolase, class II: BBD34_08855.
(6) D-Fructose 1,6-bisphosphate <=> D-Fructose 6-phosphate. D-Fructose 1,6-bisphosphate + H2O <=> D-Fructose 6-phosphate + Orthophosphate (R00762, EC 3.1.3.11). Catalysed by fructose-1,6-bisphosphatase I: BBD34_05080.
(7) D-Fructose 6-phosphate + D-Glyceraldehyde 3-phosphate <=> D-Erythrose 4-phosphate + D-Xylulose 5-phosphate. Reaction R01067 (BBD34_05480, BBD34_05485), as in step 1 of module M00007.
(8) D-Erythrose 4-phosphate + Glycerone phosphate <=> Sedoheptulose 1,7-bisphosphate. Sedoheptulose 1,7-bisphosphate <=> Glycerone phosphate + D-Erythrose 4-phosphate (R01829, EC 4.1.2.13). Catalysed by fructose-bisphosphate aldolase, class II: BBD34_08855.
(9) From the product of step 7: D-Erythrose 4-phosphate + D-Fructose 6-phosphate <=> Sedoheptulose 7-phosphate + D-Glyceraldehyde 3-phosphate. Reaction R08575 (BBD34_00085), as in step 2 of module M00007.
(10) From the product of step 8: Sedoheptulose 1,7-bisphosphate <=> Sedoheptulose 7-phosphate. Reaction R01845. No gene is listed for this step.
(11) Sedoheptulose 7-phosphate + D-Glyceraldehyde 3-phosphate <=> D-Ribose 5-phosphate + D-Xylulose 5-phosphate. Reaction R01641 (BBD34_05480, BBD34_05485), as in step 3 of module M00007.
(12) D-Ribose 5-phosphate <=> D-Ribulose 5-phosphate. Reaction R01056. No gene is listed for this step.
(13) From the product of step 11: D-Xylulose 5-phosphate <=> D-Ribulose 5-phosphate. Reaction R01529 (BBD34_00405), as in step 4 of module M00007.
(14) D-Ribulose 5-phosphate <=> D-Ribulose 1,5-bisphosphate. Reaction R01523. No gene is listed for this step.

## Reductive citrate cycle (Arnon-Buchanan cycle) (module M00173, partly present)
(1) Acetyl-CoA <=> Pyruvate. Reaction R01196 or R10866. No gene is listed for this step.
(2) Pyruvate <=> Phosphoenolpyruvate. Reaction R00199 or R00206. No gene is listed for this step.
(3) Phosphoenolpyruvate <=> Oxaloacetate. Orthophosphate + Oxaloacetate <=> H2O + Phosphoenolpyruvate + CO2 (R00345, EC 4.1.1.31). Catalysed by phosphoenolpyruvate carboxylase: BBD34_18215.
(4) Oxaloacetate <=> (S)-Malate. Reaction R00342 (BBD34_12810), as in step 8 of module M00982.
(5) (S)-Malate <=> Fumarate. Reaction R01082 (BBD34_08605, BBD34_08610), as in step 7 of module M00982.
(6) Fumarate <=> Succinate. Reaction R02164 (sdhA, BBD34_10950, BBD34_13375, BBD34_10940, BBD34_13365), as in step 6 of module M00982.
(7) Succinate <=> Succinyl-CoA. ATP + Succinate + CoA <=> ADP + Orthophosphate + Succinyl-CoA (R00405, EC 6.2.1.5). Catalysed by succinyl-CoA synthetase alpha subunit: BBD34_03485; succinyl-CoA synthetase beta subunit: BBD34_12310.
(8) Succinyl-CoA <=> 2-Oxoglutarate. Reaction R01197. No gene is listed for this step.
(9) 2-Oxoglutarate <=> Isocitrate. Isocitrate + NADP+ <=> 2-Oxoglutarate + CO2 + NADPH + H+ (R00267, EC 1.1.1.42). Catalysed by isocitrate dehydrogenase: BBD34_02425.
(10) Isocitrate <=> cis-Aconitate. Isocitrate <=> cis-Aconitate + H2O (R01900, EC 4.2.1.3). Catalysed by aconitate hydratase A / 2-methylisocitrate dehydratase: BBD34_08290, BBD34_17460.
(11) cis-Aconitate <=> Citrate. Citrate <=> cis-Aconitate + H2O (R01325, EC 4.2.1.3). Catalysed by aconitate hydratase A / 2-methylisocitrate dehydratase: BBD34_08290, BBD34_17460.
(12) Citrate <=> (3S)-Citryl-CoA. Reaction R01322. No gene is listed for this step.
(13) (3S)-Citryl-CoA <=> Oxaloacetate + Acetyl-CoA. Reaction R00354. No gene is listed for this step.

## Phenylacetate degradation, phenylaxetate => acetyl-CoA/succinyl-CoA (module M00878, partly present)
(1) Phenylacetic acid <=> Phenylacetyl-CoA. ATP + Phenylacetic acid + CoA <=> AMP + Diphosphate + Phenylacetyl-CoA (R02539, EC 6.2.1.30). Catalysed by phenylacetate-CoA ligase: BBD34_06730.
(2) Phenylacetyl-CoA <=> 2-(1,2-Epoxy-1,2-dihydrophenyl)acetyl-CoA. Phenylacetyl-CoA + Oxygen + NADPH + H+ <=> 2-(1,2-Epoxy-1,2-dihydrophenyl)acetyl-CoA + H2O + NADP+ (R09838, EC 1.14.13.149). Catalysed by ring-1,2-phenylacetyl-CoA epoxidase subunit PaaC: BBD34_06700; ring-1,2-phenylacetyl-CoA epoxidase subunit PaaD: BBD34_06690; ring-1,2-phenylacetyl-CoA epoxidase subunit PaaE: BBD34_00285, BBD34_06720.
(3) 2-(1,2-Epoxy-1,2-dihydrophenyl)acetyl-CoA <=> 2-Oxepin-2(3H)-ylideneacetyl-CoA (R09837, EC 5.3.3.18). Catalysed by 2-(1,2-epoxy-1,2-dihydrophenyl)acetyl-CoA isomerase: BBD34_06685.
(4) 2-Oxepin-2(3H)-ylideneacetyl-CoA <=> 3-Oxo-5,6-dehydrosuberyl-CoA semialdehyde. 2-Oxepin-2(3H)-ylideneacetyl-CoA + H2O <=> 3-Oxo-5,6-dehydrosuberyl-CoA semialdehyde (R09836, EC 3.3.2.12). Catalysed by oxepin-CoA hydrolase / 3-oxo-5,6-dehydrosuberyl-CoA semialdehyde dehydrogenase: BBD34_06655.
(5) 3-Oxo-5,6-dehydrosuberyl-CoA semialdehyde <=> 3-Oxo-5,6-dehydrosuberyl-CoA. 3-Oxo-5,6-dehydrosuberyl-CoA semialdehyde + NADP+ + H2O <=> 3-Oxo-5,6-dehydrosuberyl-CoA + NADPH + H+ (R09820, EC 1.2.1.91). Catalysed by oxepin-CoA hydrolase / 3-oxo-5,6-dehydrosuberyl-CoA semialdehyde dehydrogenase: BBD34_06655.
(6) 3-Oxo-5,6-dehydrosuberyl-CoA <=> 5-Carboxy-2-pentenoyl-CoA. 3-Oxo-5,6-dehydrosuberyl-CoA + CoA <=> 5-Carboxy-2-pentenoyl-CoA + Acetyl-CoA (R09839, EC 2.3.1.223). Catalysed by 2-(1,2-epoxy-1,2-dihydrophenyl)acetyl-CoA isomerase: BBD34_06685.
(7) 5-Carboxy-2-pentenoyl-CoA <=> (3S)-3-Hydroxyadipyl-CoA. Reaction R06942. No gene is listed for this step.
(8) (3S)-3-Hydroxyadipyl-CoA <=> 3-Oxoadipyl-CoA. (3S)-3-Hydroxyadipyl-CoA + NAD+ <=> 3-Oxoadipyl-CoA + NADH + H+ (R06941, EC 1.1.1.157). Catalysed by 3-hydroxybutyryl-CoA dehydrogenase: BBD34_06680, BBD34_13335, BBD34_16145.
(9) 3-Oxoadipyl-CoA <=> Succinyl-CoA. Succinyl-CoA + Acetyl-CoA <=> CoA + 3-Oxoadipyl-CoA (R00829, EC 2.3.1.16, 2.3.1.174). Catalysed by acetyl-CoA acyltransferase: BBD34_00250; 3-oxoadipyl-CoA thiolase: BBD34_06670.

## Galacturonate degradation, bacteria, galacturonate => pyruvate + glyceraldehyde-3P (module M00631, partly present)
(1) D-Galacturonate <=> D-Tagaturonate (R01983, EC 5.3.1.12). Catalysed by glucuronate isomerase: BBD34_10445.
(2) D-Tagaturonate <=> D-Altronate. Reaction R02555. No gene is listed for this step.
(3) D-Altronate <=> 2-Dehydro-3-deoxy-D-gluconate. D-Altronate <=> 2-Dehydro-3-deoxy-D-gluconate + H2O (R01540, EC 4.2.1.7). Catalysed by altronate hydrolase: BBD34_07300.
(4) 2-Dehydro-3-deoxy-D-gluconate <=> 2-Dehydro-3-deoxy-6-phospho-D-gluconate. ATP + 2-Dehydro-3-deoxy-D-gluconate <=> ADP + 2-Dehydro-3-deoxy-6-phospho-D-gluconate (R01541, EC 2.7.1.45). Catalysed by 2-dehydro-3-deoxygluconokinase: BBD34_10430, BBD34_13785.
(5) 2-Dehydro-3-deoxy-6-phospho-D-gluconate <=> Pyruvate + D-Glyceraldehyde 3-phosphate. 2-Dehydro-3-deoxy-6-phospho-D-gluconate <=> D-Glyceraldehyde 3-phosphate + Pyruvate (R05605, EC 4.1.2.14). Catalysed by 2-dehydro-3-deoxyphosphogluconate aldolase / (4S)-4-hydroxy-2-oxoglutarate aldolase: BBD34_10425, BBD34_13790.

## Assimilatory sulfate reduction, sulfate => H2S (module M00176, partly present)
(1) Sulfate <=> Adenylyl sulfate. ATP + Sulfate <=> Diphosphate + Adenylyl sulfate (R00529, EC 2.7.7.4). Catalysed by sulfate adenylyltransferase subunit 1: BBD34_05710; sulfate adenylyltransferase subunit 2: BBD34_05715.
(2) Adenylyl sulfate <=> 3'-Phosphoadenylyl sulfate. Reaction R00509. No gene is listed for this step.
(3) 3'-Phosphoadenylyl sulfate <=> Sulfite. Thioredoxin + 3'-Phosphoadenylyl sulfate <=> Thioredoxin disulfide + Sulfite + Adenosine 3',5'-bisphosphate (R02021, EC 1.8.4.8). Catalysed by phosphoadenosine phosphosulfate reductase: BBD34_05720.
(4) Sulfite <=> Hydrogen sulfide. Hydrogen sulfide + 3 NADP+ + 3 H2O <=> Sulfite + 3 NADPH + 3 H+ (R00858, EC 1.8.1.2). Catalysed by sulfite reductase (NADPH) flavoprotein alpha-component: BBD34_05690, BBD34_07680; sulfite reductase (NADPH) hemoprotein beta-component: BBD34_05685.

## Further reactions
  Acetyl-CoA <=> Malonyl-CoA. ATP + Acetyl-CoA + HCO3- <=> ADP + Orthophosphate + Malonyl-CoA (R00742, EC 6.4.1.2). Catalysed by acetyl-CoA carboxylase, biotin carboxylase subunit: BBD34_10695; acetyl-CoA carboxylase carboxyl transferase subunit alpha: BBD34_10645; acetyl-CoA carboxylase carboxyl transferase subunit beta: BBD34_08860; acetyl-CoA carboxylase biotin carboxyl carrier protein: BBD34_10700.
  (S)-Methylmalonyl-CoA <=> (R)-Methylmalonyl-CoA. (R)-Methylmalonyl-CoA <=> (S)-Methylmalonyl-CoA (R02765, EC 5.1.99.1). Catalysed by methylmalonyl-CoA/ethylmalonyl-CoA epimerase: BBD34_04545.
  (R)-Methylmalonyl-CoA <=> Succinyl-CoA (R00833, EC 5.4.99.2). Catalysed by methylmalonyl-CoA mutase: BBD34_00320, BBD34_08590.
  (S)-3-Hydroxybutanoyl-CoA <=> Acetoacetyl-CoA. (S)-3-Hydroxybutanoyl-CoA + NAD+ <=> Acetoacetyl-CoA + NADH + H+ (R01975, EC 1.1.1.35). Catalysed by 3-hydroxyacyl-CoA dehydrogenase: BBD34_00260.
  Acetoacetyl-CoA <=> Acetyl-CoA. 2 Acetyl-CoA <=> CoA + Acetoacetyl-CoA (R00238, EC 2.3.1.16, 2.3.1.9). Catalysed by acetyl-CoA C-acetyltransferase: BBD34_00385; acetyl-CoA acyltransferase: BBD34_00250.
  (2S)-Ethylmalonyl-CoA <=> (2R)-Ethylmalonyl-CoA (R09979, EC 5.1.99.1). Catalysed by methylmalonyl-CoA/ethylmalonyl-CoA epimerase: BBD34_04545.
  Oxaloacetate + Acetyl-CoA <=> Citrate. Citrate + CoA <=> Acetyl-CoA + H2O + Oxaloacetate (R00351, EC 2.3.3.1, 2.3.3.5). Catalysed by citrate synthase: BBD34_07500; 2-methylcitrate synthase: BBD34_04435.
  Isocitrate <=> Oxalosuccinate. Isocitrate + NADP+ <=> Oxalosuccinate + NADPH + H+ (R01899, EC 1.1.1.42). Catalysed by isocitrate dehydrogenase: BBD34_02425.
  Oxalosuccinate <=> 2-Oxoglutarate. Oxalosuccinate <=> 2-Oxoglutarate + CO2 (R00268, EC 1.1.1.42). Catalysed by isocitrate dehydrogenase: BBD34_02425.
  2-Oxoglutarate <=> L-Glutamate. L-Glutamate + NADP+ + H2O <=> 2-Oxoglutarate + Ammonia + NADPH + H+ (R00248, EC 1.4.1.13, 1.4.1.4). Catalysed by glutamate dehydrogenase (NADP+): BBD34_09990; glutamate synthase (NADPH) large chain: BBD34_02060; glutamate synthase (NADPH) small chain: gltD (BBD34_02055).
  5-Oxopentanoate <=> Glutarate. 5-Oxopentanoate + NAD+ + H2O <=> Glutarate + NADH + H+ (R02401, EC 1.2.1.20). Catalysed by succinate-semialdehyde dehydrogenase / glutarate-semialdehyde dehydrogenase: BBD34_11010.
  Glutaryl-CoA <=> Crotonoyl-CoA. Glutaryl-CoA + Electron-transferring flavoprotein <=> Crotonoyl-CoA + Reduced electron-transferring flavoprotein + CO2 (R02488, EC 1.3.8.6). Catalysed by glutaryl-CoA dehydrogenase: BBD34_00555, BBD34_13460.
  L-2-Aminoadipate 6-semialdehyde <=> L-2-Aminoadipate (R13037). Catalysed by L-aminoadipate-semialdehyde dehydrogenase: BBD34_18725.
  Glycine <=> L-Serine. 5,10-Methylenetetrahydrofolate + Glycine + H2O <=> Tetrahydrofolate + L-Serine (R00945, EC 2.1.2.1). Catalysed by glycine hydroxymethyltransferase: glyA (BBD34_05970).
  2-Phospho-D-glycerate <=> Phosphoenolpyruvate. 2-Phospho-D-glycerate <=> Phosphoenolpyruvate + H2O (R00658, EC 4.2.1.11). Catalysed by enolase 1/2/3: BBD34_07505.
  2-Hydroxy-6-ketononatrienedioate <=> 2-Hydroxy-2,4-pentadienoate. 2-Hydroxy-6-ketononatrienedioate + H2O <=> 2-Hydroxy-2,4-pentadienoate + Fumarate (R06789, EC 3.7.1.14). Catalysed by 2-hydroxy-6-oxonona-2,4-dienedioate hydrolase: BBD34_09745.
  Acetate <=> Acetyl-CoA. ATP + Acetate + CoA <=> AMP + Diphosphate + Acetyl-CoA (R00235, EC 6.2.1.1). Catalysed by acetyl-CoA synthetase: BBD34_18590.
  10-Formyltetrahydrofolate <=> 5,10-Methenyltetrahydrofolate. 5,10-Methenyltetrahydrofolate + H2O <=> 10-Formyltetrahydrofolate + H+ (R01655, EC 3.5.4.9). Catalysed by methylenetetrahydrofolate dehydrogenase (NADP+) / methenyltetrahydrofolate cyclohydrolase: BBD34_08505.
  5,10-Methenyltetrahydrofolate <=> 5,10-Methylenetetrahydrofolate. 5,10-Methylenetetrahydrofolate + NADP+ <=> 5,10-Methenyltetrahydrofolate + NADPH (R01220, EC 1.5.1.5). Catalysed by methylenetetrahydrofolate dehydrogenase (NADP+) / methenyltetrahydrofolate cyclohydrolase: BBD34_08505.
  5,10-Methylenetetrahydrofolate <=> 5-Methyltetrahydrofolate. 5-Methyltetrahydrofolate + NAD+ <=> 5,10-Methylenetetrahydrofolate + NADH + H+ (R07168, EC 1.5.1.54). Catalysed by methylenetetrahydrofolate reductase (NADH): BBD34_07340.
  (2R)-3-Sulfolactate <=> 3-Sulfopyruvate. (2R)-3-Sulfolactate + NAD+ <=> 3-Sulfopyruvate + NADH + H+ (R07136, EC 1.1.1.37). Catalysed by malate dehydrogenase: BBD34_12810.
